A KEGG organism pathway
Organism: Neisseria meningitidis 510612 (serogroup A) (Prokaryotes > Bacteria > Betaproteobacteria > Neisseria)
Genes are placed on KEGG's reference pathway by orthology. The organism may not use every step.
Only part of this genome's gene assignments is listed here.

Reactions
- D-Glucose 1-phosphate => UDP-glucose. UTP + D-Glucose 1-phosphate <=> Diphosphate + UDP-glucose (R00289, EC 2.7.7.9). Catalysed by UTP--glucose-1-phosphate uridylyltransferase: galU (NMA510612_0949).
- D-Glucose 1-phosphate <=> D-Glucose 6-phosphate (R08639, EC 5.4.2.2). Catalysed by phosphomannomutase / phosphoglucomutase: pgm (NMA510612_1122).
- D-Glucose => D-Glucose 6-phosphate. ATP + D-Glucose <=> ADP + D-Glucose 6-phosphate (R00299, EC 2.7.1.2). Catalysed by glucokinase: glk (NMA510612_1782).
- beta-D-Glucose 1-phosphate <=> D-Glucose 6-phosphate (R11310, EC 5.4.2.6). Catalysed by beta-phosphoglucomutase: pgm2 (NMA510612_2366).
- D-Glucose 6-phosphate <=> D-Fructose 6-phosphate (R00771, EC 5.3.1.9). Catalysed by glucose-6-phosphate isomerase: pgi1 (NMA510612_1780), pgi2 (NMA510612_2442).
- Maltose => D-Glucose + beta-D-Glucose 1-phosphate. Maltose + Orthophosphate <=> D-Glucose + beta-D-Glucose 1-phosphate (R01555, EC 2.4.1.8). Catalysed by maltose phosphorylase: mapA (NMA510612_2367).

The pathway described above: Starch and sucrose metabolism - Neisseria meningitidis 510612 (serogroup A)
KEGG pathway nmx00500
Class: Metabolism > Carbohydrate metabolism
